A KEGG organism pathway
Organism: Nocardioides sp. L-11A (Prokaryotes > Bacteria > Actinomycetota > Nocardioides) (part 2 of 2)
Genes are placed on KEGG's reference pathway by orthology. The organism may not use every step.

Reaction sequence 14 (genes listed for only part of it):
3. 2-Succinyl-5-enolpyruvyl-6-hydroxy-3-cyclohexene-1-carboxylate => (1R,6R)-6-Hydroxy-2-succinylcyclohexa-2,4-diene-1-carboxylate. 2-Succinyl-5-enolpyruvyl-6-hydroxy-3-cyclohexene-1-carboxylate <=> (1R,6R)-6-Hydroxy-2-succinylcyclohexa-2,4-diene-1-carboxylate + Pyruvate (R08166, EC 4.2.99.20). Catalysed by 2-succinyl-6-hydroxy-2,4-cyclohexadiene-1-carboxylate synthase: QJ852_13835.
4. (1R,6R)-6-Hydroxy-2-succinylcyclohexa-2,4-diene-1-carboxylate => 2-Succinylbenzoate. 2-Succinylbenzoate + H2O <=> (1R,6R)-6-Hydroxy-2-succinylcyclohexa-2,4-diene-1-carboxylate (R04031, EC 4.2.1.113). Catalysed by o-succinylbenzoate synthase: QJ852_23740.
5. 2-Succinylbenzoate => 2-Succinylbenzoyl-CoA. ATP + 2-Succinylbenzoate + CoA <=> AMP + Diphosphate + 2-Succinylbenzoyl-CoA (R04030, EC 6.2.1.26). Catalysed by o-succinylbenzoate---CoA ligase: QJ852_23745.
6. 2-Succinylbenzoyl-CoA => 1,4-Dihydroxy-2-naphthoyl-CoA. 2-Succinylbenzoyl-CoA <=> 1,4-Dihydroxy-2-naphthoyl-CoA + H2O (R07263, EC 4.1.3.36). Catalysed by naphthoate synthase: QJ852_02205, QJ852_04950.
7. 1,4-Dihydroxy-2-naphthoyl-CoA => 1,4-Dihydroxy-2-naphthoate. Reaction R07262. No gene is listed for this step.
8. 1,4-Dihydroxy-2-naphthoate + all-trans-Polyprenyl diphosphate => Demethylmenaquinol. all-trans-Polyprenyl diphosphate + 1,4-Dihydroxy-2-naphthoate <=> Demethylmenaquinol + Diphosphate + CO2 (R10757, EC 2.5.1.74). Catalysed by 1,4-dihydroxy-2-naphthoate polyprenyltransferase: QJ852_23750.
9. Demethylmenaquinol => Menaquinol. Demethylmenaquinol + S-Adenosyl-L-methionine <=> Menaquinol + S-Adenosyl-L-homocysteine (R09736, EC 2.1.1.163). Catalysed by demethylmenaquinone methyltransferase / 2-methoxy-6-polyprenyl-1,4-benzoquinol methylase: QJ852_23710.

Reaction sequence 15 (genes listed for only part of it):
1. Sulfur-carrier protein => Adenylyl-[sulfur-carrier protein]. Sulfur-carrier protein + ATP <=> Adenylyl-[sulfur-carrier protein] + Diphosphate (R07459, EC 2.7.7.73). Catalysed by sulfur carrier protein ThiS adenylyltransferase: QJ852_10595.
2. Adenylyl-[sulfur-carrier protein] => Thiocarboxy-[sulfur-carrier protein]. Reaction R07461. No gene is listed for this step.
3. New starting compound: Glycine => Iminoglycine. Glycine + Oxygen <=> Iminoglycine + Hydrogen peroxide (R07463, EC 1.4.3.19). Catalysed by glycine oxidase: QJ852_21060, QJ852_26935.
4. 1-Deoxy-D-xylulose 5-phosphate + Iminoglycine + Thiocarboxy-[sulfur-carrier protein] => 2-[(2R,5Z)-2-Carboxy-4-methylthiazol-5(2H)-ylidene]ethyl phosphate. 1-Deoxy-D-xylulose 5-phosphate + Iminoglycine + Thiocarboxy-[sulfur-carrier protein] <=> 2-[(2R,5Z)-2-Carboxy-4-methylthiazol-5(2H)-ylidene]ethyl phosphate + Sulfur-carrier protein + 2 H2O (R10247, EC 2.8.1.10). Catalysed by thiazole synthase: QJ852_21050.
5. 2-[(2R,5Z)-2-Carboxy-4-methylthiazol-5(2H)-ylidene]ethyl phosphate => 2-(2-Carboxy-4-methylthiazol-5-yl)ethyl phosphate. Reaction R09977. No gene is listed for this step.
6. New starting compound: Aminoimidazole ribotide => 4-Amino-2-methyl-5-(phosphooxymethyl)pyrimidine. Aminoimidazole ribotide + S-Adenosyl-L-methionine <=> 4-Amino-2-methyl-5-(phosphooxymethyl)pyrimidine + 5'-Deoxyadenosine + L-Methionine + Formate + CO (R03472, EC 4.1.99.17). Catalysed by phosphomethylpyrimidine synthase: thiC (QJ852_21035).
7. 4-Amino-2-methyl-5-(phosphooxymethyl)pyrimidine => 4-Amino-5-hydroxymethyl-2-methylpyrimidine diphosphate. ATP + 4-Amino-2-methyl-5-(phosphooxymethyl)pyrimidine <=> ADP + 4-Amino-5-hydroxymethyl-2-methylpyrimidine diphosphate (R04509, EC 2.7.4.7). Catalysed by hydroxymethylpyrimidine/phosphomethylpyrimidine kinase: QJ852_21040.
8. 4-Amino-5-hydroxymethyl-2-methylpyrimidine diphosphate + 2-(2-Carboxy-4-methylthiazol-5-yl)ethyl phosphate => Thiamin monophosphate. 4-Amino-5-hydroxymethyl-2-methylpyrimidine diphosphate + 2-(2-Carboxy-4-methylthiazol-5-yl)ethyl phosphate <=> Thiamin monophosphate + Diphosphate + CO2 (R10712, EC 2.5.1.3). Catalysed by thiamine-phosphate pyrophosphorylase: QJ852_21045, thiE (QJ852_21065).
9. Thiamin monophosphate => Thiamin diphosphate. ATP + Thiamin monophosphate <=> ADP + Thiamin diphosphate (R00617, EC 2.7.4.16). Catalysed by thiamine-monophosphate kinase: QJ852_09490.

Reaction sequence 16:
1. L-Glutamine => Carbamoyl phosphate. 2 ATP + L-Glutamine + HCO3- + H2O <=> 2 ADP + Orthophosphate + L-Glutamate + Carbamoyl phosphate (R00575, EC 6.3.5.5). Catalysed by carbamoyl-phosphate synthase large subunit: carB (QJ852_14650); carbamoyl-phosphate synthase small subunit: carA (QJ852_14655).
2. Carbamoyl phosphate => N-Carbamoyl-L-aspartate. Carbamoyl phosphate + L-Aspartate <=> Orthophosphate + N-Carbamoyl-L-aspartate (R01397, EC 2.1.3.2). Catalysed by aspartate carbamoyltransferase catalytic subunit: QJ852_14665.
3. N-Carbamoyl-L-aspartate => (S)-Dihydroorotate. (S)-Dihydroorotate + H2O <=> N-Carbamoyl-L-aspartate (R01993, EC 3.5.2.3). Catalysed by dihydroorotase: QJ852_02605, QJ852_14660.
4. (S)-Dihydroorotate => Orotate. (S)-Dihydroorotate + Quinone <=> Orotate + Hydroquinone (R01868, EC 1.3.5.2). Catalysed by dihydroorotate dehydrogenase: QJ852_14645.
5. Orotate + 5-Phospho-alpha-D-ribose 1-diphosphate => Orotidine 5'-phosphate. Orotidine 5'-phosphate + Diphosphate <=> Orotate + 5-Phospho-alpha-D-ribose 1-diphosphate (R01870, EC 2.4.2.10). Catalysed by orotate phosphoribosyltransferase: pyrE (QJ852_03775).
6. Orotidine 5'-phosphate => UMP. Orotidine 5'-phosphate <=> UMP + CO2 (R00965, EC 4.1.1.23). Catalysed by orotidine-5'-phosphate decarboxylase: pyrF (QJ852_14635).

Reaction sequence 17 (genes listed for only part of it):
1. L-Tryptophan => L-Formylkynurenine. L-Tryptophan + Oxygen <=> L-Formylkynurenine (R00678, EC 1.13.11.11). Catalysed by tryptophan 2,3-dioxygenase: QJ852_01795, QJ852_10150.
2. L-Formylkynurenine => L-Kynurenine. Reaction R01959. No gene is listed for this step.
3. L-Kynurenine => 3-Hydroxy-L-kynurenine. Reaction R01960. No gene is listed for this step.
4. 3-Hydroxy-L-kynurenine => 3-Hydroxyanthranilate. 3-Hydroxy-L-kynurenine + H2O <=> 3-Hydroxyanthranilate + L-Alanine (R02668, EC 3.7.1.3). Catalysed by kynureninase: kynU (QJ852_01790), QJ852_14530.
5. 3-Hydroxyanthranilate => 2-Amino-3-carboxymuconate semialdehyde. 3-Hydroxyanthranilate + Oxygen <=> 2-Amino-3-carboxymuconate semialdehyde (R02665, EC 1.13.11.6). Catalysed by 3-hydroxyanthranilate 3,4-dioxygenase: QJ852_11500.
6. 2-Amino-3-carboxymuconate semialdehyde => Quinolinate. Quinolinate + H2O <=> 2-Amino-3-carboxymuconate semialdehyde (R04293). Non-enzymatic.
7. Quinolinate => Nicotinate D-ribonucleotide. Reaction R03348 (nadC), as in step 3 of reaction sequence 5.
8. Nicotinate D-ribonucleotide => Deamino-NAD+. Reaction R03005 (nadD), as in step 4 of reaction sequence 5.
9. Deamino-NAD+ => NAD+. Reaction R00257 (QJ852_11900), as in step 5 of reaction sequence 5.

Reaction sequence 18 (genes listed for only part of it):
1. L-Valine <=> 3-Methyl-2-oxobutanoic acid. L-Valine + 2-Oxoglutarate <=> 3-Methyl-2-oxobutanoic acid + L-Glutamate (R01214, EC 2.6.1.42). Catalysed by branched-chain amino acid aminotransferase: QJ852_09230, QJ852_12840.
2. 3-Methyl-2-oxobutanoic acid => 2-Dehydropantoate. 5,10-Methylenetetrahydrofolate + 3-Methyl-2-oxobutanoic acid + H2O <=> Tetrahydrofolate + 2-Dehydropantoate (R01226, EC 2.1.2.11). Catalysed by 3-methyl-2-oxobutanoate hydroxymethyltransferase: panB (QJ852_11885).
3. 2-Dehydropantoate => (R)-Pantoate. Reaction R02472. No gene is listed for this step.
4. New starting compound: L-Aspartate => beta-Alanine. L-Aspartate <=> beta-Alanine + CO2 (R00489, EC 4.1.1.11). Catalysed by aspartate 1-decarboxylase: QJ852_24045.
5. (R)-Pantoate + beta-Alanine => Pantothenate. ATP + (R)-Pantoate + beta-Alanine <=> AMP + Diphosphate + Pantothenate (R02473, EC 6.3.2.1). Catalysed by pantoate--beta-alanine ligase: panC (QJ852_24050).

Reaction sequence 19 (genes listed for only part of it):
1. GTP => (8S)-3',8-Cyclo-7,8-dihydroguanosine 5'-triphosphate. GTP + S-Adenosyl-L-methionine + Reduced acceptor <=> (8S)-3',8-Cyclo-7,8-dihydroguanosine 5'-triphosphate + 5'-Deoxyadenosine + L-Methionine + Acceptor (R09394, EC 4.1.99.22). Catalysed by GTP 3',8-cyclase: moaA (QJ852_13605).
2. (8S)-3',8-Cyclo-7,8-dihydroguanosine 5'-triphosphate => Precursor Z. (8S)-3',8-Cyclo-7,8-dihydroguanosine 5'-triphosphate + H2O <=> Precursor Z + Diphosphate (R11372, EC 4.6.1.17). Catalysed by cyclic pyranopterin monophosphate synthase: moaC (QJ852_22275).
3. Precursor Z => Molybdopterin. Precursor Z + 2 Thiocarboxy-[sulfur-carrier protein] <=> Molybdopterin + 2 Sulfur-carrier protein (R09395, EC 2.8.1.12). Catalysed by molybdopterin synthase catalytic subunit: QJ852_18380.
4. Molybdopterin => Adenylated molybdopterin. Reaction R09726. No gene is listed for this step.
5. Adenylated molybdopterin => Molybdoenzyme molybdenum cofactor. Adenylated molybdopterin + Molybdate <=> Molybdoenzyme molybdenum cofactor + AMP + H2O (R09735, EC 2.10.1.1). Catalysed by molybdopterin molybdotransferase: QJ852_10330, QJ852_22280.

Reaction sequence 20 (genes listed for only part of it):
1. Tetrahydrofolate => 5,10-Methylenetetrahydrofolate. 5,10-Methylenetetrahydrofolate + Glycine + H2O <=> Tetrahydrofolate + L-Serine (R00945, EC 2.1.2.1). Catalysed by glycine hydroxymethyltransferase: glyA (QJ852_10645), glyA (QJ852_11970), QJ852_12780.
2. 5,10-Methylenetetrahydrofolate <=> 5,10-Methenyltetrahydrofolate. 5,10-Methylenetetrahydrofolate + NADP+ <=> 5,10-Methenyltetrahydrofolate + NADPH (R01220, EC 1.5.1.5). Catalysed by methylenetetrahydrofolate dehydrogenase (NADP+) / methenyltetrahydrofolate cyclohydrolase: QJ852_20385, QJ852_21735.
3. 5,10-Methenyltetrahydrofolate <=> 10-Formyltetrahydrofolate. 5,10-Methenyltetrahydrofolate + H2O <=> 10-Formyltetrahydrofolate + H+ (R01655, EC 3.5.4.9). Catalysed by methylenetetrahydrofolate dehydrogenase (NADP+) / methenyltetrahydrofolate cyclohydrolase: QJ852_20385, QJ852_21735.
4. 10-Formyltetrahydrofolate => Tetrahydrofolate. Reaction R00943. No gene is listed for this step.

Further reactions:
* Cobalt-sirohydrochlorin => Cobalt-factor III. Cobalt-sirohydrochlorin + S-Adenosyl-L-methionine <=> Cobalt-factor III + S-Adenosyl-L-homocysteine (R05808, EC 2.1.1.151). Catalysed by precorrin-2 C20-methyltransferase / precorrin-3B C17-methyltransferase: cobJ.
* Cobalt-precorrin 4 => Cobalt-precorrin 5A. Cobalt-precorrin 4 + S-Adenosyl-L-methionine <=> Cobalt-precorrin 5A + S-Adenosyl-L-homocysteine (R05810, EC 2.1.1.271). Catalysed by precorrin-4/cobalt-precorrin-4 C11-methyltransferase: QJ852_11580.
* Cobalt-precorrin 6 => Cobalt-dihydro-precorrin 6. Cobalt-precorrin 6 + NADH + H+ <=> Cobalt-dihydro-precorrin 6 + NAD+ (R05812, EC 1.3.1.106). Catalysed by precorrin-6A/cobalt-precorrin-6A reductase: QJ852_11475.
* Cobalt-dihydro-precorrin 6 => Cobalt-precorrin 7. Cobalt-dihydro-precorrin 6 + S-Adenosyl-L-methionine <=> Cobalt-precorrin 7 + S-Adenosyl-L-homocysteine + CO2 (R07774, EC 2.1.1.196). Catalysed by precorrin-6B C5,15-methyltransferase / cobalt-precorrin-6B C5,C15-methyltransferase: cbiE.
* Cobalt-precorrin 7 => Cobalt-precorrin 8. Cobalt-precorrin 7 + S-Adenosyl-L-methionine <=> Cobalt-precorrin 8 + S-Adenosyl-L-homocysteine (R07775, EC 2.1.1.289). Catalysed by precorrin-6B C5,15-methyltransferase / cobalt-precorrin-6B C5,C15-methyltransferase: cbiE.
* Cobalt-precorrin 8 <=> Cobyrinate (R05814, EC 5.4.99.60). Catalysed by precorrin-8X/cobalt-precorrin-8 methylmutase: QJ852_11595.
* Cobyrinate => Cob(II)yrinate a,c diamide. Cobyrinate + 2 L-Glutamine + 2 ATP + 2 H2O <=> Cob(II)yrinate a,c diamide + 2 L-Glutamate + 2 ADP + 2 Orthophosphate (R05815, EC 6.3.5.11). Catalysed by cobyrinic acid a,c-diamide synthase: QJ852_11560.
* Malonyl-[acp] methyl ester => 3-Ketoglutaryl-[acp] methyl ester. Malonyl-[acp] methyl ester + Malonyl-[acyl-carrier protein] <=> 3-Ketoglutaryl-[acp] methyl ester + CO2 + Acyl-carrier protein (R10115, EC 2.3.1.179). Catalysed by 3-oxoacyl-[acyl-carrier-protein] synthase II: QJ852_11335, QJ852_23380.
* 3-Ketoglutaryl-[acp] methyl ester => 3-Hydroxyglutaryl-[acp] methyl ester. 3-Ketoglutaryl-[acp] methyl ester + NADPH + H+ <=> 3-Hydroxyglutaryl-[acp] methyl ester + NADP+ (R10116, EC 1.1.1.100). Catalysed by 3-oxoacyl-[acyl-carrier protein] reductase: fabG (QJ852_00555), fabG (QJ852_04505), fabG (QJ852_04565), QJ852_04620, QJ852_07685, QJ852_11690, QJ852_13595, QJ852_13630, QJ852_15360, QJ852_15640, QJ852_18110, QJ852_19940, QJ852_21490, QJ852_21515, QJ852_24770, QJ852_26490, fabG (QJ852_26500).
* Glutaryl-[acp] methyl ester => 3-Ketopimeloyl-[acp] methyl ester. Glutaryl-[acp] methyl ester + Malonyl-[acyl-carrier protein] <=> 3-Ketopimeloyl-[acp] methyl ester + CO2 + Acyl-carrier protein (R10119, EC 2.3.1.179). Catalysed by 3-oxoacyl-[acyl-carrier-protein] synthase II: QJ852_11335, QJ852_23380.
* 3-Ketopimeloyl-[acp] methyl ester => 3-Hydroxypimeloyl-[acp] methyl ester. 3-Ketopimeloyl-[acp] methyl ester + NADPH + H+ <=> 3-Hydroxypimeloyl-[acp] methyl ester + NADP+ (R10120, EC 1.1.1.100). Catalysed by 3-oxoacyl-[acyl-carrier protein] reductase: fabG, QJ852_04620, QJ852_07685, QJ852_11690, QJ852_13595, QJ852_13630, QJ852_15360, QJ852_15640, QJ852_18110, QJ852_19940, QJ852_21490, QJ852_21515, QJ852_24770, QJ852_26490.
* 2-Methoxy-6-all-trans-polyprenyl-1,4-benzoquinol => 5-Methoxy-2-methyl-3-(all-trans-polyprenyl)benzene-1,4-diol. S-Adenosyl-L-methionine + 2-Methoxy-6-all-trans-polyprenyl-1,4-benzoquinol <=> S-Adenosyl-L-homocysteine + 5-Methoxy-2-methyl-3-(all-trans-polyprenyl)benzene-1,4-diol (R09737, EC 2.1.1.201). Catalysed by demethylmenaquinone methyltransferase / 2-methoxy-6-polyprenyl-1,4-benzoquinol methylase: QJ852_23710.
* D-Fructose 6-phosphate => D-Mannose 6-phosphate. D-Mannose 6-phosphate <=> D-Fructose 6-phosphate (R00772, EC 5.3.1.8). Catalysed by mannose-6-phosphate isomerase: manA (QJ852_08770).
* GDP-mannose <=> GDP-L-galactose (R00889, EC 5.1.3.18). Catalysed by GDP-D-mannose 3', 5'-epimerase: QJ852_04440.
* D-Glucose 1-phosphate => UDP-glucose. UTP + D-Glucose 1-phosphate <=> Diphosphate + UDP-glucose (R00289, EC 2.7.7.9). Catalysed by UTP--glucose-1-phosphate uridylyltransferase: QJ852_22285.
* UDP-glucose => UDP-glucuronate. UDP-glucose + H2O + 2 NAD+ <=> UDP-glucuronate + 2 NADH + 2 H+ (R00286, EC 1.1.1.22). Catalysed by UDPglucose 6-dehydrogenase: QJ852_04720.
* 2-Oxo-3-hydroxy-4-phosphobutanoate <=> O-Phospho-4-hydroxy-L-threonine. O-Phospho-4-hydroxy-L-threonine + 2-Oxoglutarate <=> 2-Oxo-3-hydroxy-4-phosphobutanoate + L-Glutamate (R05085, EC 2.6.1.52). Catalysed by phosphoserine aminotransferase: serC (QJ852_22700).
* Pyridoxine phosphate => Pyridoxal phosphate. Pyridoxine phosphate + Oxygen <=> Hydrogen peroxide + Pyridoxal phosphate (R00278, EC 1.4.3.5). Catalysed by pyridoxamine 5'-phosphate oxidase: pdxH (QJ852_22630).
* (2S)-2-Phospholactate => (2S)-Lactyl-2-diphospho-5'-guanosine. (2S)-2-Phospholactate + GTP <=> (2S)-Lactyl-2-diphospho-5'-guanosine + Diphosphate (R09397, EC 2.7.7.68). Catalysed by 2-phospho-L-lactate/phosphoenolpyruvate guanylyltransferase: cofC (QJ852_01770), cofC (QJ852_09445).
* (2S)-Lactyl-2-diphospho-5'-guanosine + 7,8-Didemethyl-8-hydroxy-5-deazariboflavin => Coenzyme F420-0. 7,8-Didemethyl-8-hydroxy-5-deazariboflavin + (2S)-Lactyl-2-diphospho-5'-guanosine <=> Coenzyme F420-0 + GMP (R09398, EC 2.7.8.28). Catalysed by LPPG:FO 2-phospho-L-lactate transferase: cofD (QJ852_08505).
* 6-Amino-6-deoxyfutalosine => Futalosine. 6-Amino-6-deoxyfutalosine + H2O <=> Futalosine + Ammonia (R10695, EC 3.5.4.40). Catalysed by aminodeoxyfutalosine deaminase: QJ852_19550.
* 3-Aminopropanal => beta-Alanine. 3-Aminopropanal + NAD+ + H2O <=> beta-Alanine + NADH + H+ (R00904, EC 1.2.1.3). Catalysed by aldehyde dehydrogenase (NAD+): QJ852_02565, QJ852_04170, QJ852_04855, QJ852_07745, QJ852_12365, QJ852_20640, QJ852_22450.
* 8-Amino-7-(carboxyamino)nonanoate => Dethiobiotin. 8-Amino-7-(carboxyamino)nonanoate + ATP <=> Dethiobiotin + ADP + Orthophosphate (R12934, EC 6.3.3.3). Catalysed by dethiobiotin synthetase: bioD.
* D-Ribose 5-phosphate + D-Glyceraldehyde 3-phosphate + L-Glutamine => Pyridoxal phosphate. D-Ribose 5-phosphate + D-Glyceraldehyde 3-phosphate + L-Glutamine <=> Pyridoxal phosphate + L-Glutamate + 3 H2O + Orthophosphate (R10089, EC 4.3.3.6). Catalysed by pyridoxal 5'-phosphate synthase pdxS subunit: pdxS (QJ852_12905); pyridoxal 5'-phosphate synthase pdxT subunit: pdxT (QJ852_12935).
* Chorismate => 4-Amino-4-deoxychorismate. Chorismate + L-Glutamine <=> 4-Amino-4-deoxychorismate + L-Glutamate (R01716, EC 2.6.1.85). Catalysed by para-aminobenzoate synthetase component I: QJ852_01245.
* Phylloquinone => Phylloquinol. Phylloquinone + NADH + H+ <=> Phylloquinol + NAD+ (R03816, EC 1.6.5.2). Catalysed by NAD(P)H dehydrogenase (quinone): wrbA (QJ852_18085); NAD(P)H dehydrogenase (quinone): QJ852_11525.
* Heme => Heme O. Heme + H2O + trans,trans-Farnesyl diphosphate <=> Heme O + Diphosphate (R07411, EC 2.5.1.141). Catalysed by heme o synthase: QJ852_13425.
* Heme O => Heme A. Heme O + H2O + 2 Acceptor <=> Heme A + 2 Reduced acceptor (R07412, EC 1.17.99.9). Catalysed by heme a synthase: QJ852_13430.
* GTP => 7,8-Dihydroneopterin 3'-triphosphate. GTP + H2O <=> 7,8-Dihydroneopterin 3'-triphosphate + Formate (R00424, EC 3.5.4.16). Catalysed by GTP cyclohydrolase IA: folE.
* 4-Methyl-5-(2-phosphooxyethyl)thiazole + 4-Amino-5-hydroxymethyl-2-methylpyrimidine diphosphate => Thiamin monophosphate. 4-Amino-5-hydroxymethyl-2-methylpyrimidine diphosphate + 4-Methyl-5-(2-phosphooxyethyl)thiazole <=> Diphosphate + Thiamin monophosphate (R03223, EC 2.5.1.3). Catalysed by thiamine-phosphate pyrophosphorylase: QJ852_21045, thiE.
* Menaquinone => Menaquinol. Menaquinone + H+ + NADH <=> Menaquinol + NAD+ (R02964, EC 1.6.5.2). Catalysed by NAD(P)H dehydrogenase (quinone): wrbA; NAD(P)H dehydrogenase (quinone): QJ852_11525.
* NAD+ => NADP+. ATP + NAD+ <=> ADP + NADP+ (R00104, EC 2.7.1.23). Catalysed by NAD+ kinase: QJ852_14820.
* Dihydrofolate <=> Folate. Dihydrofolate + NAD+ <=> Folate + NADH + H+ (R02235, EC 1.5.1.3). Catalysed by dihydrofolate reductase: QJ852_12470.
* Folate => Tetrahydrofolate. Tetrahydrofolate + 2 NAD+ <=> Folate + 2 NADH + 2 H+ (R00937, EC 1.5.1.3). Catalysed by dihydrofolate reductase: QJ852_12470.
* Tetrahydrofolate <=> THF-L-glutamate. ATP + Tetrahydrofolate + L-Glutamate <=> ADP + Orthophosphate + THF-L-glutamate (R00942, EC 6.3.2.17). Catalysed by dihydrofolate synthase / folylpolyglutamate synthase: QJ852_19200.
* Folate => Tetrahydrofolate. Tetrahydrofolate + 2 NADP+ <=> Folate + 2 NADPH + 2 H+ (R00940, EC 1.5.1.3). Catalysed by dihydrofolate reductase: QJ852_12470.
* Dihydrofolate <=> Folate. Dihydrofolate + NADP+ <=> Folate + NADPH + H+ (R02236, EC 1.5.1.3). Catalysed by dihydrofolate reductase: QJ852_12470.
* Thiamine => 5-(2-Hydroxyethyl)-4-methylthiazole + 4-Amino-5-hydroxymethyl-2-methylpyrimidine. Thiamine + H2O <=> 4-Amino-5-hydroxymethyl-2-methylpyrimidine + 5-(2-Hydroxyethyl)-4-methylthiazole + H+ (R02133, EC 3.5.99.2). Catalysed by thiaminase (transcriptional activator TenA): tenA (QJ852_03400), QJ852_03420, tenA (QJ852_03435).
* 4-Amino-5-hydroxymethyl-2-methylpyrimidine => 4-Amino-2-methyl-5-(phosphooxymethyl)pyrimidine. ATP + 4-Amino-5-hydroxymethyl-2-methylpyrimidine <=> ADP + 4-Amino-2-methyl-5-(phosphooxymethyl)pyrimidine (R03471, EC 2.7.1.49). Catalysed by hydroxymethylpyrimidine/phosphomethylpyrimidine kinase: QJ852_21040.
* Enzyme N6-(dihydrolipoyl)lysine <=> Enzyme N6-(lipoyl)lysine. Enzyme N6-(dihydrolipoyl)lysine + NAD+ <=> Enzyme N6-(lipoyl)lysine + NADH + H+ (R07618, EC 1.8.1.4). Catalysed by dihydrolipoyl dehydrogenase: lpdA (QJ852_07910), lpdA (QJ852_26825).
* Pyridoxal <=> Pyridoxal phosphate. ATP + Pyridoxal <=> ADP + Pyridoxal phosphate (R00174, EC 2.7.1.35). Catalysed by pyridoxine kinase: pdxY (QJ852_07420).
* L-Methionine => S-Adenosyl-L-methionine. Orthophosphate + Diphosphate + S-Adenosyl-L-methionine <=> ATP + L-Methionine + H2O (R00177, EC 2.5.1.6). Catalysed by S-adenosylmethionine synthetase: metK (QJ852_14605).
* Nicotinamide => Nicotinate. Nicotinamide + H2O <=> Nicotinate + Ammonia (R01268, EC 3.5.1.19). Catalysed by nicotinamidase/pyrazinamidase: QJ852_12595.
* Cob(I)alamin => Cobamide coenzyme. ATP + Cob(I)alamin <=> Triphosphate + Cobamide coenzyme (R01492, EC 2.5.1.17). Catalysed by cob(I)alamin adenosyltransferase: QJ852_16965; cob(I)alamin adenosyltransferase: cobO.
* Pyridoxine <=> Pyridoxine phosphate. ATP + Pyridoxine <=> ADP + Pyridoxine phosphate (R01909, EC 2.7.1.35). Catalysed by pyridoxine kinase: pdxY.
* 3-(4-Hydroxyphenyl)pyruvate => Homogentisate. 3-(4-Hydroxyphenyl)pyruvate + Oxygen <=> Homogentisate + CO2 (R02521, EC 1.13.11.27). Catalysed by 4-hydroxyphenylpyruvate dioxygenase: hppD (QJ852_24650).
* L-Cysteine => [Enzyme]-S-sulfanylcysteine. [Enzyme]-cysteine + L-Cysteine <=> [Enzyme]-S-sulfanylcysteine + L-Alanine (R07460, EC 2.8.1.7). Catalysed by cysteine desulfurase: QJ852_08860, QJ852_16460.
* Reduced FMN => Dimethylbenzimidazole. Reduced FMN + Oxygen <=> Dimethylbenzimidazole + D-Erythrose 4-phosphate + H2O (R09083, EC 1.13.11.79). Catalysed by 5,6-dimethylbenzimidazole synthase: bluB (QJ852_11570).
* Octanoic acid => [Lipoyl-carrier protein E2]-N6-octanoyl-L-lysine. ATP + Octanoic acid + Lipoyl-carrier protein E2 <=> [Lipoyl-carrier protein E2]-N6-octanoyl-L-lysine + AMP + Diphosphate (R12429, EC 6.3.1.20). Catalysed by lipoate---protein ligase: QJ852_02320.
* 7,8-Dihydrobiopterin => Tetrahydrobiopterin. Tetrahydrobiopterin + NADP+ <=> 7,8-Dihydrobiopterin + NADPH + H+ (R11765, EC 1.5.1.3). Catalysed by dihydrofolate reductase: QJ852_12470.
* THF-polyglutamate <=> THF-polyglutamate. ATP + THF-polyglutamate(n) + L-Glutamate <=> ADP + Orthophosphate + THF-polyglutamate(n+1) (R04241, EC 6.3.2.17). Catalysed by dihydrofolate synthase / folylpolyglutamate synthase: QJ852_19200.

The pathway described above: Biosynthesis of cofactors - Nocardioides sp. L-11A
KEGG pathway nocd01240

Modules complete in this genome:
* Tetrahydrofolate biosynthesis, GTP => THF (M00126)
* Adenine ribonucleotide biosynthesis, IMP => ADP,ATP (M00049)
* Pyrimidine ribonucleotide biosynthesis, UMP => UDP/UTP,CDP/CTP (M00052)
* NAD biosynthesis, aspartate => quinolinate => NAD (M00115)
* Coenzyme A biosynthesis, pantothenate => CoA (M00120)
* Cobalamin biosynthesis, cobyrinate a,c-diamide => cobalamin (M00122)
* Biotin biosynthesis, pimeloyl-ACP/CoA => biotin (M00123)
* Siroheme biosynthesis, glutamyl-tRNA => siroheme (M00846)
* Lipoic acid biosynthesis, plants and bacteria, octanoyl-ACP => dihydrolipoyl-E2/H (M00881)
* Heme biosynthesis, bacteria, glutamyl-tRNA => coproporphyrin III => heme (M00926)
* Pyridoxal phosphate biosynthesis, R5P + glyceraldehyde-3P + glutamine => pyridoxal-P (M00916)
